GCA_900475675.1 (dienerlab/2026_strain_course): Reactions with no subsystem (part 2 of 2)
Organism: an organism or community that the file does not name
361 reactions and 77 genes.

163. L-arabinose transport via ABC system (rxn10822_c0)
   H2O [cytosol] + ATP [cytosol] + D-Arabinose [extracellular space] => Phosphate [cytosol] + H+ [cytosol] + ADP [cytosol] + D-Arabinose [cytosol]
   Genes: LS483403_1_149 or LS483403_1_165 or LS483403_1_845

164. CoA transporter (rxn10832_c0)
   CoA [extracellular space] <=> CoA [cytosol]
   Genes: LS483403_1_963

165. ATP phosphohydrolase (polar-amino-acid-importing) (rxn10883_c0), EC 3.6.3.21
   H2O [cytosol] + ATP [cytosol] + L-Serine [extracellular space] => Phosphate [cytosol] + H+ [cytosol] + ADP [cytosol] + L-Serine [cytosol]
   Genes: LS483403_1_1089 or LS483403_1_1239 or LS483403_1_1326 or LS483403_1_1327 or LS483403_1_1328 or LS483403_1_1329 or LS483403_1_249 or LS483403_1_352 or LS483403_1_463 or LS483403_1_970

166. acetyl-CoA:L-serine O-acetyltransferase (rxn00423_c0), EC 2.3.1.30
   Acetyl-CoA + L-Serine => CoA + O-Acetyl-L-serine  (cytosol)

167. Phosphatidylserine syntase (n-C18:0) (rxn09210_c0), EC 2.7.8.8
   L-Serine + CDP-1,2-dioctadecanoylglycerol => 2 H+ + CMP + phosphatidylserine dioctadecanoyl  (cytosol)

168. Phosphatidylserine decarboxylase (n-C18:0) (rxn09202_c0), EC 4.1.1.65
   2 H+ + phosphatidylserine dioctadecanoyl => CO2 + phosphatidylethanolamine dioctadecanoyl  (cytosol)

169. isoheptadecanoyl-CDPdiacylglycerol-serine O-phosphatidyltransferase (rxn10226_c0), EC 2.7.8.8
   L-Serine + CDP-1,2-diisoheptadecanoylglycerol => 2 H+ + CMP + Diisoheptadecanoylphosphatidylserine  (cytosol)

170. isoheptadecanoyl-phosphatidylserine decarboxylase (rxn10232_c0), EC 4.1.1.65
   2 H+ + Diisoheptadecanoylphosphatidylserine <=> CO2 + Diisoheptadecanoylphosphatidylethanolamine  (cytosol)

171. anteisoheptadecanoyl-CDPdiacylglycerol-serine O-phosphatidyltransferase (rxn10227_c0), EC 2.7.8.8
   L-Serine + CDP-1,2-dianteisoheptadecanoylglycerol => 2 H+ + CMP + Dianteisoheptadecanoylphosphatidylserine  (cytosol)

172. anteisoheptadecanoyl-phosphatidylserine decarboxylase (rxn10233_c0), EC 4.1.1.65
   2 H+ + Dianteisoheptadecanoylphosphatidylserine <=> CO2 + Dianteisoheptadecanoylphosphatidylethanolamine  (cytosol)

173. SERt2 (rxn05307_c0), EC 2.A.42.-.-
   H+ [extracellular space] + L-Serine [extracellular space] <=> H+ [cytosol] + L-Serine [cytosol]

174. rxn11140 (rxn11140_c0)
   H2O [cytosol] + ATP [cytosol] + Maltodextrin [extracellular space] => Phosphate [cytosol] + H+ [cytosol] + ADP [cytosol] + Maltodextrin [cytosol]
   Genes: LS483403_1_149 or LS483403_1_165 or LS483403_1_929

175. transport of lactate [extraorganism-cytosol](secondary symport) (rxn12365_c0)
   H+ [extracellular space] + L-Lactate [periplasm] <=> H+ [cytosol] + L-Lactate [cytosol]
   Genes: LS483403_1_1513 or LS483403_1_1576

176. L-lactate reversible transport via proton symport (rxn05602_c0)
   H+ [extracellular space] + L-Lactate [extracellular space] <=> H+ [cytosol] + L-Lactate [cytosol]
   Genes: LS483403_1_1513 or LS483403_1_1576

177. L-lactate transport out via proton antiport (rxn10818_c0)
   L-Lactate [cytosol] + H+ [extracellular space] => H+ [cytosol] + L-Lactate [extracellular space]
   Genes: LS483403_1_1513 or LS483403_1_1576

178. transport of fumarate [extraorganism-cytosol](secondary symport) (rxn12423_c0)
   H+ [extracellular space] + Fumarate [periplasm] <=> H+ [cytosol] + Fumarate [cytosol]
   Genes: LS483403_1_1097

179. Transport of dicarboxylates, extracellular (rxn05561_c0), EC 2.A.56.-.-
   2 H+ [extracellular space] + Fumarate [extracellular space] <=> 2 H+ [cytosol] + Fumarate [cytosol]
   Genes: LS483403_1_1097

180. FUMt3 (rxn10901_c0)
   Fumarate [cytosol] + H+ [extracellular space] => H+ [cytosol] + Fumarate [extracellular space]
   Genes: LS483403_1_1097

181. fumarate reductase (rxn08528_c0), EC 1.3.5.1
   Fumarate + 2-Demethylmenaquinol 8 => Succinate + 2-Demethylmenaquinone 8  (cytosol)

182. Transport of succinate, extracellular (rxn05654_c0), EC 2.A.56.-.-
   2 H+ [extracellular space] + Succinate [extracellular space] <=> 2 H+ [cytosol] + Succinate [cytosol]
   Genes: LS483403_1_1097

183. succinate transport out via proton antiport (periplasm) (rxn09270_c0)
   Succinate [cytosol] + H+ [extracellular space] => H+ [cytosol] + Succinate [extracellular space]
   Genes: LS483403_1_1097

184. fumarate reductase complex (i.e. FRD, involved in anaerobic respiration, repressed in aerobic respiration) (rxn09272_c0), EC 1.3.5.1
   Succinate + Ubiquinone-8 => Fumarate + Ubiquinol-8  (cytosol)

185. fumarate reductase (rxn08527_c0), EC 1.3.5.1
   Fumarate + Menaquinol 8 => Succinate + Menaquinone 8  (cytosol)

186. succinate dehydrogenase (menaquinol 7:0 proton) (rxn13706_c0), EC 1.3.5.1
   Fumarate [cytosol] + mql7 [extracellular space] <=> Succinate [cytosol] + Menaquinone 7 [extracellular space]

187. NADH dehydrogenase (menaquinone-8 & 2 protons) (rxn10123_c0), EC 7.1.1.2
   3 H+ [cytosol] + NADH [cytosol] + Menaquinone 8 [cytosol] => NAD [cytosol] + 2 H+ [extracellular space] + Menaquinol 8 [cytosol]

188. nitrite Reductase (Menaquinole-8, periplasm) (rxn13648_c0)
   2 H+ + 3 Menaquinol 8 + Nitrite => 2 H2O + NH3 + 3 Menaquinone 8  (cytosol)

189. NADH dehydrogenase (demethylmenaquinone-8 & 2.8 protons) (rxn10124_c0), EC 7.1.1.2
   3.8 H+ [cytosol] + NADH [cytosol] + 2-Demethylmenaquinone 8 [cytosol] => NAD [cytosol] + 2.8 H+ [extracellular space] + 2-Demethylmenaquinol 8 [cytosol]

190. S-adenosylmethione:2-demthylmenaquinole methyltransferase (menaquinone 8) (rxn08130_c0), EC 2.1.1.163
   S-Adenosyl-L-methionine + 2-Demethylmenaquinol 8 => H+ + S-Adenosyl-homocysteine + Menaquinol 8  (cytosol)

191. transport of fe+2 [extraorganism-cytosol](secondary symport) (rxn12504_c0)
   H+ [extracellular space] + Fe2+ [periplasm] => H+ [cytosol] + Fe2+ [cytosol]
   Genes: LS483403_1_427

192. Transport of Fe2+ (rxn08473_c0)
   H+ [extracellular space] + Fe2+ [extracellular space] <=> H+ [cytosol] + Fe2+ [cytosol]
   Genes: LS483403_1_427

193. iron (Fe+2) transport out via proton antiport (periplasm) (rxn08474_c0)
   Fe2+ [cytosol] + H+ [extracellular space] => H+ [cytosol] + Fe2+ [extracellular space]
   Genes: LS483403_1_427

194. iron (II) transport via ABC system (rxn05555_c0)
   H2O [cytosol] + ATP [cytosol] + Fe2+ [extracellular space] => Phosphate [cytosol] + H+ [cytosol] + ADP [cytosol] + Fe2+ [cytosol]
   Genes: LS483403_1_1341 or LS483403_1_1342 or LS483403_1_149 or LS483403_1_1575 or LS483403_1_324

195. Oxalate transport via proton symport (rxn12615_c0)
   2 H+ [extracellular space] + Oxalate [extracellular space] <=> 2 H+ [cytosol] + Oxalate [cytosol]
   Genes: LS483403_1_119

196. oxalate formate antiporter (rxn27362_c0)
   Formate [cytosol] + H+ [extracellular space] + Oxalate [extracellular space] <=> H+ [cytosol] + Oxalate [cytosol] + Formate [extracellular space]
   Genes: LS483403_1_119

197. formate transport in via proton symport (rxn05559_c0)
   H+ [extracellular space] + Formate [extracellular space] <=> H+ [cytosol] + Formate [cytosol]
   Genes: LS483403_1_119

198. formate transport out via proton antiport (rxn10860_c0)
   Formate [cytosol] + H+ [extracellular space] => H+ [cytosol] + Formate [extracellular space]
   Genes: LS483403_1_119

199. NADH-Ubiquinone Oxidoreductase (Na+ translocating) (rxn13753_c0)
   H+ [cytosol] + NADH [cytosol] + 2 Na+ [cytosol] + Ubiquinone-8 [cytosol] => NAD [cytosol] + 2 Na+ [extracellular space] + Ubiquinol-8 [cytosol]
   Genes: LS483403_1_1365 or LS483403_1_1402 or LS483403_1_1410 or LS483403_1_715 or LS483403_1_888

200. 4-Aminobutyrate transport via ABC system (rxn13794_c0)
   H2O [cytosol] + ATP [cytosol] + GABA [extracellular space] => Phosphate [cytosol] + H+ [cytosol] + ADP [cytosol] + GABA [cytosol]
   Genes: LS483403_1_149 or LS483403_1_165 or LS483403_1_929

201. Proline-specific permease (rxn05564_c0)
   H+ [extracellular space] + GABA [extracellular space] <=> H+ [cytosol] + GABA [cytosol]

202. D-mannose transport via ABC system (rxn13849_c0)
   H2O [cytosol] + ATP [cytosol] + D-Mannose [extracellular space] => Phosphate [cytosol] + H+ [cytosol] + ADP [cytosol] + D-Mannose [cytosol]
   Genes: LS483403_1_929

203. D-mannitol transport via ABC system (rxn13853_c0)
   H2O [cytosol] + ATP [cytosol] + D-Mannitol [extracellular space] => Phosphate [cytosol] + H+ [cytosol] + ADP [cytosol] + D-Mannitol [cytosol]
   Genes: LS483403_1_149 or LS483403_1_165 or LS483403_1_929

204. folate ABC transporter (rxn90019_c0)
   H2O [cytosol] + ATP [cytosol] + Folate [extracellular space] => Phosphate [cytosol] + H+ [cytosol] + ADP [cytosol] + Folate [cytosol]
   Genes: LS483403_1_1755 or LS483403_1_1756 or LS483403_1_1757

205. H2Ot5 (rxn05319_c0)
   H2O [extracellular space] <=> H2O [cytosol]

206. CO2 transporter via diffusion (rxn05467_c0)
   CO2 [extracellular space] <=> CO2 [cytosol]

207. O2 transport via diffusion (rxn05468_c0)
   O2 [extracellular space] <=> O2 [cytosol]

208. 5-Methylthio-D-ribose transport in/out via proton symport (rxn05481_c0)
   H+ [extracellular space] + 5-Methylthio-D-ribose [extracellular space] <=> H+ [cytosol] + 5-Methylthio-D-ribose [cytosol]

209. acetate reversible transport via proton symport (rxn05488_c0), EC 2.A.1.13.-
   H+ [extracellular space] + Acetate [extracellular space] <=> H+ [cytosol] + Acetate [cytosol]

210. propionate transp or t in via proton symp or t (rxn05634_c0), EC 2.A.20.-.-
   H+ [extracellular space] + Propionate [extracellular space] <=> H+ [cytosol] + Propionate [cytosol]

211. Urea transport via facilitate diffusion (rxn05667_c0)
   Urea [extracellular space] <=> Urea [cytosol]

212. (R)-Propane-1,2-diol transport via diffusion (extracellular to periplasm) (rxn07919_c0)
   (R)-1,2-Propanediol [cytosol] <=> (R)-1,2-Propanediol [extracellular space]

213. (S)-Propane-1,2-diol transport via diffusion (extracellular to periplasm) (rxn07921_c0)
   1,2-Propanediol [cytosol] <=> 1,2-Propanediol [extracellular space]

214. Cyanide transport via diffusion (extracellular to periplasm) (rxn08276_c0)
   HCN [cytosol] <=> HCN [extracellular space]

215. Dimethyl sulfoxide transport via diffusion (extracellular to periplasm) (rxn08358_c0)
   DMSO [cytosol] <=> DMSO [extracellular space]

216. Dimethyl sulfide transport via diffusion (extracellular to periplasm) (rxn08359_c0)
   Methyl sulfide [cytosol] <=> Methyl sulfide [extracellular space]

217. ethanol transport via diffusion (extracellular to periplasm) (rxn08428_c0)
   Ethanol [cytosol] <=> Ethanol [extracellular space]

218. Glyceraldehyde transport via diffusion (extracellular to periplasm) (rxn08635_c0)
   D-Glyceraldehyde [cytosol] <=> D-Glyceraldehyde [extracellular space]

219. hydrogen peroxide transport via diffusion (external) (rxn08685_c0)
   H2O2 [cytosol] <=> H2O2 [extracellular space]

220. h2s transport (periplasm) (rxn08689_c0)
   H+ [cytosol] + H2S [cytosol] <=> H+ [extracellular space] + H2S [extracellular space]

221. hydrogen transport via diffusion (extracellular to periplasm) (rxn08691_c0)
   H2 [cytosol] <=> H2 [extracellular space]

222. Indole transport via diffusion (extracellular to periplasm) (rxn08751_c0)
   indol [cytosol] <=> indol [extracellular space]

223. molybdate transport via diffusion (extracellular to periplasm) (rxn08956_c0)
   Molybdate [cytosol] <=> Molybdate [extracellular space]

224. nitrious oxide transport via diffusion (extracellular to periplasm) (rxn08966_c0)
   Nitrous oxide [cytosol] <=> Nitrous oxide [extracellular space]

225. nitric oxide transport via diffusion (extracellular to periplasm) (rxn09008_c0)
   NO [cytosol] <=> NO [extracellular space]

226. propanal transport via diffusion (extracellular to periplasm) (rxn09169_c0)
   Propanal [cytosol] <=> Propanal [extracellular space]

227. Trimethylamine N-oxide transport via diffusion (extracellular to periplasm) (rxn09317_c0)
   (CH3)3NO [cytosol] <=> (CH3)3NO [extracellular space]

228. Methanethiol Transport (rxn10470_c0)
   MTTL [extracellular space] <=> MTTL [cytosol]

229. Methane Transport (rxn10471_c0)
   Methane [extracellular space] <=> Methane [cytosol]

230. CO transporter via diffusion (rxn10480_c0)
   H+ [extracellular space] + CO [cytosol] <=> H+ [cytosol] + CO [extracellular space]

231. Methanol diffusion (rxn10570_c0)
   Methanol [extracellular space] <=> Methanol [cytosol]

232. methanol:NAD+ oxidoreductase (rxn00430_c0), EC 1.1.1.244
   NAD + Methanol <=> H+ + NADH + Formaldehyde  (cytosol)

233. formaldehyde transport via diffusion (extracellular to periplasm) (rxn08461_c0)
   Formaldehyde [cytosol] <=> Formaldehyde [extracellular space]

234. formaldehyde thf binding (rxn12217_c0)
   Tetrahydrofolate + Formaldehyde => H2O + 5-10-Methylenetetrahydrofolate  (cytosol)

235. Formaldehyde:NAD+ oxidoreductase (rxn00429_c0), EC 1.2.1.46
   H2O + NAD + Formaldehyde => 2 H+ + NADH + Formate  (cytosol)

236. Nitrogen exchange, diffusion (rxn10577_c0)
   N2 [extracellular space] <=> N2 [cytosol]

237. Ex16 (rxn31154_c0)
   hn [extracellular space] <=> hn [cytosol]

238. TrnRxn_cpd03662 (rxn39175_c0)
   n-Butanol [cytosol] <=> n-Butanol [extracellular space]

239. Acetone diffusion (rxn90022_c0)
   Acetone [cytosol] <=> Acetone [extracellular space]

240. rxn90023_c0
   1,3-Propanediol [cytosol] <=> 1,3-Propanediol [extracellular space]

241. skatole diffusion (rxn90147_c0)
   Skatole [extracellular space] <=> Skatole [cytosol]

242. carbonate hydro-lyase (carbon-dioxide-forming) (rxn00102_c0), EC 4.2.1.1
   H+ + H2CO3 <=> H2O + CO2  (cytosol)

243. Glutathione:hydrogen-peroxide oxidoreductase (rxn00205_c0), EC 1.11.1.9
   2 GSH + H2O2 => 2 H2O + Oxidized glutathione  (cytosol)

244. UDP-N-acetyl-D-glucosamine 2-epimerase (rxn00297_c0), EC 5.1.3.14
   UDP-N-acetylglucosamine <=> UDP-N-acetyl-D-mannosamine  (cytosol)

245. UDP-N-acetyl-D-mannosamine:N-acetyl-beta-D-glucosaminyldiphosphoundecaprenol beta-1,4-N-acetylmannosaminyltransferase (rxn03852_c0), EC 2.4.1.187
   Undecaprenyl diphospho N-acetyl-glucosamine + UDP-N-acetyl-D-mannosamine <=> UDP + N-Acetyl-beta-D-mannosaminyl-1,4-N-acetyl-D- glucosaminyldiphosphoundecaprenol  (cytosol)

246. Dimethylallyl-diphosphate:isopentenyl-diphosphate (rxn01213_c0), EC 2.5.1.1
   Isopentenyldiphosphate + DMAPP <=> PPi + H+ + Geranyldiphosphate  (cytosol)

247. Z-farnesyl diphosphate synthase (rxn14126_c0), EC 2.5.1.68
   H+ + Isopentenyldiphosphate + Geranyldiphosphate => PPi + (2Z,6E)-Farnesyl diphosphate  (cytosol)

248. nonpolar-amino-acid-transporting ATPase (rxn05165_c0), EC 3.6.3.22
   H2O [cytosol] + ATP [cytosol] + L-Proline [extracellular space] => Phosphate [cytosol] + H+ [cytosol] + ADP [cytosol] + L-Proline [cytosol]

249. L-proline transport in via proton symport (rxn05638_c0)
   H+ [extracellular space] + L-Proline [extracellular space] <=> H+ [cytosol] + L-Proline [cytosol]

250. proline oxidase (rxn13741_c0), EC 1.5.1.2
   L-Proline + Ubiquinone-8 => H+ + 1-Pyrroline-5-carboxylate + Ubiquinol-8  (cytosol)

251. L-Proline:NAD+ 5-oxidoreductase (rxn00929_c0), EC 1.5.1.2
   2 H+ + NADH + 1-Pyrroline-5-carboxylate => NAD + L-Proline  (cytosol)

252. L-Proline:NADP+ 5-oxidoreductase (rxn00931_c0), EC 1.5.1.2
   2 H+ + NADPH + 1-Pyrroline-5-carboxylate => NADP + L-Proline  (cytosol)

253. Transport of citrate, extracellular (rxn05211_c0), EC 2.A.1.6.-
   3 H+ [extracellular space] + Citrate [extracellular space] <=> 3 H+ [cytosol] + Citrate [cytosol]

254. Riboflavin permease (rxn05224_c0)
   Riboflavin [extracellular space] <=> Riboflavin [cytosol]

255. b-ketoacyl synthetase (Iso-C17:0) (rxn05275_c0)
   17 H+ + 12 NADPH + 6 Malonyl-CoA + Isovaleryl-CoA => 5 H2O + 6 CO2 + 12 NADP + 7 CoA + fa11  (cytosol)

256. b-ketoacyl synthetase (Anteiso-C17:0) (rxn05276_c0)
   17 H+ + 12 NADPH + 6 Malonyl-CoA + 2-Methylbutyryl-CoA => 5 H2O + 6 CO2 + 12 NADP + 7 CoA + fa12  (cytosol)

257. TYRt6 (rxn05301_c0), EC 2.A.3.1.-
   H+ [extracellular space] + L-Tyrosine [extracellular space] <=> H+ [cytosol] + L-Tyrosine [cytosol]

258. chorismate transport in/out via proton symport (rxn05519_c0)
   H+ [extracellular space] + Chorismate [extracellular space] <=> H+ [cytosol] + Chorismate [cytosol]

259. Chorismate hydroxymutase (rxn01258_c0), EC 5.4.4.2, 5.4.99.6
   Chorismate <=> Isochorismate  (cytosol)

260. menaquinone biosynthesis protein-related (rxn04675_c0), EC 2.2.1.9
   H+ + 2-Oxoglutarate + Isochorismate => CO2 + Pyruvate + SHCHC  (cytosol)

261. (1R,6R)-6-hydroxy-2-succinylcyclohexa-2,4-diene-1-carboxylate hydrolyase (2-succinylbenzoate-forming) (rxn02832_c0), EC 4.2.1.113
   SHCHC => H2O + Succinylbenzoate  (cytosol)

262. O-Succinylbenzoate:CoA ligase (AMP-forming) (rxn02831_c0), EC 6.2.1.26
   ATP + CoA + Succinylbenzoate => PPi + H+ + AMP + Succinylbenzoyl-CoA  (cytosol)

263. O-Succinylbenzoyl-CoA 1,4-dihydroxy-2-naphthoate-lyase (rxn02898_c0), EC 4.1.3.36
   Succinylbenzoyl-CoA => CoA + 1-4-Dihydroxy-2-naphthoate  (cytosol)

264. 1,4-dihydroxy-2-naphthoate octaprenyltransferase (rxn08333_c0), EC 2.5.1.74
   1-4-Dihydroxy-2-naphthoate + Farnesylfarnesylgeraniol => PPi + CO2 + 2-Demethylmenaquinol 8  (cytosol)

265. nitrite transport in via proton symport, reversible (rxn05625_c0)
   H+ [extracellular space] + Nitrite [extracellular space] <=> H+ [cytosol] + Nitrite [cytosol]

266. 1,2 diacylglycerol transport via flipping (periplasm to cytoplasm, n-C18:0) (rxn07917_c0)
   1,2-Diacyl-sn-glycerol dioctadecanoyl [extracellular space] <=> 1,2-Diacyl-sn-glycerol dioctadecanoyl [cytosol]

267. stearoyl-UDP-glucosyltransferase (monoglucosyl) (rxn10282_c0)
   UDP-glucose + 1,2-Diacyl-sn-glycerol dioctadecanoyl <=> UDP + Monoglucosyl-1,2 distearoylglycerol  (cytosol)

268. stearoyl-UDP-glucosyltransferase (diglucosyl) (rxn10273_c0)
   UDP-glucose + Monoglucosyl-1,2 distearoylglycerol <=> UDP + Diglucosyl-1,2 distearoylglycerol  (cytosol)

269. (2E,6E)-farnesyl-diphosphate:isopentenyl-diphosphate farnesyltranstransferase (adding 5 isopentenyl units) (rxn09037_c0), EC 2.5.1.90
   5 Isopentenyldiphosphate + Farnesyldiphosphate => 5 PPi + 5 H+ + Farnesylfarnesylgeraniol  (cytosol)

270. Pantothenate sodium symporter (periplasm) (rxn09165_c0)
   Na+ [extracellular space] + PAN [extracellular space] <=> Na+ [cytosol] + PAN [cytosol]

271. TECA4S (rxn10197_c0)
   H2O + 30 UDP-glucose + 30 UDP-N-acetyl-D-galactosamine <=> 30 H+ + 30 UDP + 30 UMP + tcam  (cytosol)

272. isoheptadecanoyl-phosphatidic acid phosphatase (rxn10238_c0), EC 3.1.3.4
   H2O + 1,2-diisoheptadecanoyl-sn-glycerol 3-phosphate => Phosphate + H+ + 1,2-Diisoheptadecanoyl-sn-glycerol  (cytosol)

273. isoheptadecanoyl-UDP-glucosyltransferase (monoglucosyl) (rxn10283_c0)
   UDP-glucose + 1,2-Diisoheptadecanoyl-sn-glycerol <=> UDP + Monoglucosyl-1,2 diisoheptadecanoylglycerol  (cytosol)

274. isoheptadecanoyl-UDP-glucosyltransferase (diglucosyl) (rxn10274_c0)
   UDP-glucose + Monoglucosyl-1,2 diisoheptadecanoylglycerol <=> UDP + Diglucosyl-1,2 diisoheptadecanoylglycerol  (cytosol)

275. anteisoheptadecanoyl-phosphatidic acid phosphatase (rxn10239_c0), EC 3.1.3.4
   H2O + 1,2-dianteisoheptadecanoyl-sn-glycerol 3-phosphate => Phosphate + H+ + 1,2-Dianteisoheptadecanoyl-sn-glycerol  (cytosol)

276. anteisoheptadecanoyl-UDP-glucosyltransferase (monoglucosyl) (rxn10284_c0)
   UDP-glucose + 1,2-Dianteisoheptadecanoyl-sn-glycerol <=> UDP + Monoglucosyl-1,2 dianteisoheptadecanoylglycerol  (cytosol)

277. anteisoheptadecanoyl-UDP-glucosyltransferase (diglucosyl) (rxn10275_c0)
   UDP-glucose + Monoglucosyl-1,2 dianteisoheptadecanoylglycerol <=> UDP + Diglucosyl-1,2 dianteisoheptadecanoylglycerol  (cytosol)

278. Pyridoxal transport (rxn12666_c0)
   Pyridoxal [extracellular space] <=> Pyridoxal [cytosol]

279. ATP:pyridoxal 5'-phosphotransferase (rxn00124_c0), EC 2.7.1.35
   ATP + Pyridoxal => H+ + ADP + Pyridoxal phosphate  (cytosol)

280. Pyridoxine:NADP+ 4-oxidoreductase (rxn01249_c0), EC 1.1.1.65
   NADP + Pyridoxol <=> H+ + NADPH + Pyridoxal  (cytosol)

281. Siroheme transport via ABC system (rxn90020_c0)
   H2O [cytosol] + ATP [cytosol] + Siroheme [extracellular space] => Phosphate [cytosol] + H+ [cytosol] + ADP [cytosol] + Siroheme [cytosol]

282. NADP+ 2'-phosphohydrolase (rxn00088_c0), EC 3.1.3.2, 3.1.3.1
   H2O + NADP => Phosphate + NAD  (cytosol)

283. 3-Phospho-D-glycerate:NAD+ 2-oxidoreductase (rxn01101_c0), EC 1.1.1.95
   NAD + 3-Phosphoglycerate <=> H+ + NADH + 3-Phosphonooxypyruvate  (cytosol)

284. Phosphoenolpyruvate:D-erythrose-4-phosphate C-(1-carboxyvinyl)transferase (phosphate hydrolysing, 2-carboxy-2-oxoethyl-forming) (rxn01332_c0), EC 2.5.1.54
   H2O + Phosphoenolpyruvate + D-Erythrose4-phosphate => Phosphate + DAHP  (cytosol)

285. Nicotinamide-D-ribonucleotide amidohydrolase (rxn01669_c0), EC 3.5.1.42
   H2O + Nicotinamide ribonucleotide => NH3 + Nicotinate ribonucleotide  (cytosol)

286. rxn02280 (rxn02280_c0), EC 1.11.1.11
   2 H+ + 2 Ascorbate radical => L-Ascorbate + Dehydroascorbate  (cytosol)

287. 10-Formyltetrahydrofolate:5'-phosphoribosylglycinamide formyltransferase (rxn03004_c0), EC 2.1.2.2
   10-Formyltetrahydrofolate + GAR <=> H+ + Tetrahydrofolate + N-Formyl-GAR  (cytosol)

288. 5'-Phosphoribosylformylglycinamide:L-glutamine amido-ligase (ADP-forming) (rxn03084_c0), EC 6.3.5.3
   H2O + ATP + L-Glutamine + N-Formyl-GAR => Phosphate + H+ + ADP + L-Glutamate + 5'-Phosphoribosylformylglycinamidine  (cytosol)

289. alpha-glycerophosphatase (rxn19850_c0), EC 3.1.3.21
   H2O + 2,3-dihydroxypropyl phosphate => Phosphate + Glycerol  (cytosol)

290. 6,7-Dimethyl-8-(1-D-ribityl)lumazine:6,7-dimethyl-8-(1-D-ribityl)lumazine 2,3-butanediyltransferase (rxn00048_c0), EC 2.5.1.9
   H+ + 2 6-7-Dimethyl-8--1-D-ribityllumazine => Riboflavin + 4--1-D-Ribitylamino-5-aminouracil  (cytosol)

291. pyrimidine phosphatase (rxn05039_c0), EC 3.1.3.104
   H2O + 5-Amino-6--5-phosphoribitylaminouracil => Phosphate + 4--1-D-Ribitylamino-5-aminouracil  (cytosol)

292. Glycolate:NADP+ oxidoreductase (rxn00324_c0), EC 1.1.1.26
   NADP + Glycolate <=> H+ + Glyoxalate + NADPH  (cytosol)

293. Glutaryl-CoA:(acceptor) 2,3-oxidoreductase (decarboxylating) (rxn01802_c0), EC 1.3.8.6
   H+ + FAD + Glutaryl-CoA => CO2 + Crotonyl-CoA + FADH2  (cytosol)

294. 3-Hydroxybutyryl-CoA-hydratase (rxn13420_c0), EC 4.2.1.55
   H2O + H+ + Crotonyl-CoA <=> 3-Hydroxybutyryl-CoA  (cytosol)

295. rxn02261 (rxn02261_c0), EC 3.1.2.4
   H2O + 3-Hydroxypropanoyl-CoA => 2 H+ + CoA + Hydracrylic acid  (cytosol)

296. L-glutamate 5-semialdehyde dehydratase (spontaneous) (rxn02374_c0)
   L-Glutamate5-semialdehyde => H2O + H+ + 1-Pyrroline-5-carboxylate  (cytosol)

297. ATP:2-amino-4-hydroxy-6-hydroxymethyl-7,8-dihydropteridine 6'-pyrophosphotransferase (rxn02503_c0), EC 2.7.6.3
   ATP + 6-hydroxymethyl dihydropterin => H+ + AMP + 2-Amino-4-hydroxy-6-hydroxymethyl-7-8-dihydropteridinediphosphate  (cytosol)

298. (S)-3-Hydroxy-3-methylglutaryl-CoA hydro-lyase (trans-3-methylglutaconyl-CoA-forming) (rxn01504_c0), EC 4.2.1.18
   HMG-CoA <=> H2O + 3-Methylglutaconyl-CoA  (cytosol)

299. NADH dehydrogenase (ubiquinone-8 & 3 protons) (periplasm) (rxn08972_c0), EC 7.1.1.2
   5 H+ [cytosol] + NADH [cytosol] + Ubiquinone-8 [cytosol] <=> NAD [cytosol] + 4 H+ [extracellular space] + Ubiquinol-8 [cytosol]

300. 5-fluorouridine:phosphate alpha-D-ribosyltransferase (rxn11757_c0), EC 2.4.2.3, 2.4.2.2
   Ribose 1-phosphate + 5-FU <=> Phosphate + 5-Fluorouridine  (cytosol)

301. 5,6-Dihydrouracil amidohydrolase (rxn01626_c0), EC 3.5.2.2
   H2O + Hydrouracil => H+ + 3-Ureidopropanoate  (cytosol)

302. (2S,3S)-3-hydroxy-2-methylbutanoyl-CoA:NAD+ oxidoreductase (rxn02933_c0), EC 1.1.1.178
   NAD + 2-methyl-3-hydroxy-butyryl-CoA <=> H+ + NADH + 2-Methylacetoacetyl-CoA  (cytosol)

303. L-Arabinono-1,5-lactone lactonohydrolase (rxn01829_c0), EC 3.1.1.17
   H2O + L-Arabinono-1,5-lactone => H+ + L-Arabinonate  (cytosol)

304. 3-Hydroxykynurenamine:oxygen oxidoreductase(deaminating)(flavin-containing) (rxn03358_c0), EC 1.4.3.4
   O2 + 3-Hydroxykynurenamine => NH3 + H2O2 + Quinoline-4,8-diol  (cytosol)

305. (1R,2S)-1-hydroxybutane-1,2,4-tricarboxylate:NAD+ oxidoreductase (decarboxylating) (rxn01419_c0), EC 1.1.1.87, 1.1.1.286
   NAD + Homoisocitrate => CO2 + NADH + 2-Oxoadipate  (cytosol)

306. 2-Hydroxybutane-1,2,4-tricarboxylate hydro-lyase (rxn02466_c0), EC 4.2.1.114
   Homocitrate <=> H2O + cis-Homoaconitate  (cytosol)

307. Homoisocitrate hydro-lyase (rxn03034_c0), EC 4.2.1.114
   Homoisocitrate <=> H2O + cis-Homoaconitate  (cytosol)

308. rxn11877 (rxn11877_c0), EC 5.3.1.-
   H2O + D-Galactosamine 6-phosphate => H+ + NH3 + D-Tagatose 6-phosphate  (cytosol)

309. N acetylgalactosamine via PTS (rxn90046_c0)
   H+ [cytosol] + Phosphoenolpyruvate [cytosol] + N-Acetyl-D-chondrosamine [extracellular space] => Pyruvate [cytosol] + N-Acetyl-D-galactosamine 6-phosphate [cytosol]

310. NAD transport, nuclear through pores (rxn13361_c0)
   NAD [extracellular space] <=> NAD [cytosol]

311. TRANS-RXNAVI-26716.ce (rxn29736_c0)
   GTP [cytosol] + H+ [extracellular space] => H+ [cytosol] + GTP [extracellular space]

312. PHEt6 (rxn05306_c0), EC 2.A.3.1.-
   H+ [extracellular space] + L-Phenylalanine [extracellular space] <=> H+ [cytosol] + L-Phenylalanine [cytosol]

313. D-Fructose-1,6-bisphosphate 1-phosphohydrolase (rxn00549_c0), EC 3.1.3.11
   H2O + D-fructose-1,6-bisphosphate => Phosphate + D-fructose-6-phosphate  (cytosol)

314. L-2-amino-3-oxobutanoate decarboxylation (spontaneous) (rxn02666_c0)
   H+ + L-2-Amino-acetoacetate => CO2 + Aminoacetone  (cytosol)

315. Aminoacetone:oxygen oxidoreductase(deaminating)(flavin-containing) (rxn01833_c0), EC 1.4.3.4
   H2O + O2 + Aminoacetone => NH3 + 2-Oxopropanal + H2O2  (cytosol)

316. S-adenosylmethionine permease SAM3 (rxn09696_c0)
   H+ [extracellular space] + S-Adenosyl-L-methionine [extracellular space] <=> H+ [cytosol] + S-Adenosyl-L-methionine [cytosol]

317. L-tryptophan transport in via proton symport (rxn05663_c0), EC 2.A.3.1.-
   H+ [extracellular space] + L-Tryptophan [extracellular space] <=> H+ [cytosol] + L-Tryptophan [cytosol]

318. Heme transport via ABC system (rxn05148_c0)
   H2O [cytosol] + ATP [cytosol] + Heme [extracellular space] => Phosphate [cytosol] + H+ [cytosol] + ADP [cytosol] + Heme [cytosol]
   Genes: LS483403_1_993

319. heme-transporting ATPase (rxn09115_c0), EC 3.6.3.41
   H2O [cytosol] + ATP [cytosol] + Heme [cytosol] => Phosphate [cytosol] + H+ [cytosol] + ADP [cytosol] + Heme [extracellular space]
   Genes: LS483403_1_993

320. zinc transport via ABC system (rxn05150_c0), EC 3.A.1.15.-, 7.2.2.s
   H2O [cytosol] + ATP [cytosol] + Zn2+ [extracellular space] => Phosphate [cytosol] + H+ [cytosol] + ADP [cytosol] + Zn2+ [cytosol]
   Genes: LS483403_1_1110 or LS483403_1_16 or LS483403_1_1624 or LS483403_1_324 or LS483403_1_487

321. Zn2+-exporting ATPase (rxn09388_c0), EC 3.6.3.5, 7.2.2.j
   H2O [cytosol] + ATP [cytosol] + Zn2+ [cytosol] => Phosphate [cytosol] + H+ [cytosol] + ADP [cytosol] + Zn2+ [extracellular space]
   Genes: LS483403_1_1110 or LS483403_1_16 or LS483403_1_1624 or LS483403_1_324 or LS483403_1_487

322. zinc (Zn+2) transport out via proton antiport (periplasm) (rxn09389_c0)
   Zn2+ [cytosol] + 2 H+ [extracellular space] <=> 2 H+ [cytosol] + Zn2+ [extracellular space]
   Genes: LS483403_1_427

323. ATP phosphohydrolase (polar-amino-acid-importing) (rxn05155_c0), EC 3.6.3.21, 7.4.2.1
   H2O [cytosol] + ATP [cytosol] + L-Glutamine [extracellular space] => Phosphate [cytosol] + H+ [cytosol] + ADP [cytosol] + L-Glutamine [cytosol]
   Genes: LS483403_1_1088 or LS483403_1_1089 or LS483403_1_1239 or LS483403_1_249 or LS483403_1_463 or LS483403_1_970

324. Na+ Glutamine symporter (rxn05216_c0)
   L-Glutamine [extracellular space] + Na+ [extracellular space] <=> L-Glutamine [cytosol] + Na+ [cytosol]
   Genes: LS483403_1_715 or LS483403_1_888

325. L-glutamine reversible transport via proton symport (rxn09678_c0)
   L-Glutamine [extracellular space] + H+ [extracellular space] <=> H+ [cytosol] + L-Glutamine [cytosol]
   Genes: LS483403_1_715 or LS483403_1_888

326. L-glutamine transport in via proton antiport (vacuolar) (rxn13301_c0)
   L-Glutamine [cytosol] + H+ [extracellular space] => H+ [cytosol] + L-Glutamine [extracellular space]
   Genes: LS483403_1_715 or LS483403_1_888

327. monosaccharide-transporting ATPase (rxn05160_c0), EC 3.6.3.17
   H2O [cytosol] + ATP [cytosol] + D-Ribose [extracellular space] => Phosphate [cytosol] + H+ [cytosol] + ADP [cytosol] + D-Ribose [cytosol]
   Genes: LS483403_1_845

328. D-ribose transport out via ABC system (rxn05644_c0), EC 3.A.1.2.-
   H2O [cytosol] + ATP [cytosol] + D-Ribose [cytosol] => Phosphate [cytosol] + H+ [cytosol] + ADP [cytosol] + D-Ribose [extracellular space]
   Genes: LS483403_1_845

329. ribose transport in via proton symporter (rxn09663_c0)
   D-Ribose [extracellular space] + H+ [extracellular space] <=> H+ [cytosol] + D-Ribose [cytosol]

330. nonpolar-amino-acid-transporting ATPase (rxn05161_c0), EC 3.6.3.22
   H2O [cytosol] + ATP [cytosol] + L-Leucine [extracellular space] => Phosphate [cytosol] + H+ [cytosol] + ADP [cytosol] + L-Leucine [cytosol]
   Genes: LS483403_1_1325 or LS483403_1_1326 or LS483403_1_1327 or LS483403_1_1328

331. L-leucine transport in via sodium symport (rxn05240_c0)
   L-Leucine [extracellular space] + Na+ [extracellular space] <=> L-Leucine [cytosol] + Na+ [cytosol]
   Genes: LS483403_1_614

332. Branched chain amino acid:H+ symporter (Leucine) (rxn05243_c0)
   L-Leucine [extracellular space] + H+ [extracellular space] <=> H+ [cytosol] + L-Leucine [cytosol]
   Genes: LS483403_1_614

333. L-leucine transport in via proton antiport (vacuolar) (rxn13339_c0)
   L-Leucine [cytosol] + H+ [extracellular space] => H+ [cytosol] + L-Leucine [extracellular space]
   Genes: LS483403_1_614

334. Cobalt-ABC transport (rxn05166_c0)
   H2O [cytosol] + ATP [cytosol] + Co2+ [extracellular space] => Phosphate [cytosol] + H+ [cytosol] + ADP [cytosol] + Co2+ [cytosol]
   Genes: LS483403_1_1110 or LS483403_1_1624 or LS483403_1_324 or LS483403_1_487 or LS483403_1_628 or LS483403_1_629 or LS483403_1_753 or LS483403_1_993 or LS483403_1_994

335. Cobalt (Co+2) ABC transporter (periplasm) (rxn08239_c0)
   H2O [cytosol] + ATP [cytosol] + Co2+ [cytosol] => Phosphate [cytosol] + H+ [cytosol] + ADP [cytosol] + Co2+ [extracellular space]
   Genes: LS483403_1_1110 or LS483403_1_1624 or LS483403_1_324 or LS483403_1_487 or LS483403_1_628 or LS483403_1_629 or LS483403_1_753 or LS483403_1_993 or LS483403_1_994

336. cobalt (Co+2) transport out via proton antiport (periplasm) (rxn08240_c0)
   Co2+ [cytosol] + 2 H+ [extracellular space] <=> 2 H+ [cytosol] + Co2+ [extracellular space]
   Genes: LS483403_1_427

337. nickel transport via ABC system (rxn05174_c0), EC 3.6.3.24, 7.2.2.i
   H2O [cytosol] + ATP [cytosol] + Ni2+ [extracellular space] => Phosphate [cytosol] + H+ [cytosol] + ADP [cytosol] + Ni2+ [cytosol]
   Genes: LS483403_1_1110 or LS483403_1_1189 or LS483403_1_324 or LS483403_1_487 or LS483403_1_628 or LS483403_1_629 or LS483403_1_753 or LS483403_1_993 or LS483403_1_994

338. Nickle (Ni+2) ABC transporter (periplasm) (rxn08989_c0)
   H2O [cytosol] + ATP [cytosol] + Ni2+ [cytosol] => Phosphate [cytosol] + H+ [cytosol] + ADP [cytosol] + Ni2+ [extracellular space]
   Genes: LS483403_1_1110 or LS483403_1_1189 or LS483403_1_324 or LS483403_1_487 or LS483403_1_628 or LS483403_1_629 or LS483403_1_753 or LS483403_1_993 or LS483403_1_994

339. nickle (Ni+2) transport out via proton antiport (periplasm) (rxn08990_c0)
   Ni2+ [cytosol] + 2 H+ [extracellular space] <=> 2 H+ [cytosol] + Ni2+ [extracellular space]
   Genes: LS483403_1_427

340. nonpolar-amino-acid-transporting ATPase (rxn05179_c0), EC 3.6.3.22
   H2O [cytosol] + ATP [cytosol] + L-Isoleucine [extracellular space] => Phosphate [cytosol] + H+ [cytosol] + ADP [cytosol] + L-Isoleucine [cytosol]
   Genes: LS483403_1_1325 or LS483403_1_1326 or LS483403_1_1327 or LS483403_1_1328

341. L-isoleucine transport in via sodium symport (rxn05241_c0)
   L-Isoleucine [extracellular space] + Na+ [extracellular space] <=> L-Isoleucine [cytosol] + Na+ [cytosol]
   Genes: LS483403_1_1410 or LS483403_1_614

342. Branched chain amino acid:H+ symporter (Isoleucine) (rxn05244_c0)
   L-Isoleucine [extracellular space] + H+ [extracellular space] <=> H+ [cytosol] + L-Isoleucine [cytosol]
   Genes: LS483403_1_1410 or LS483403_1_614

343. L-isoleucine transport in via proton antiport (vacuolar) (rxn13321_c0)
   L-Isoleucine [cytosol] + H+ [extracellular space] => H+ [cytosol] + L-Isoleucine [extracellular space]
   Genes: LS483403_1_1410 or LS483403_1_614

344. ATP phosphohydrolase (polar-amino-acid-importing) (rxn05237_c0), EC 3.6.3.21
   H2O [cytosol] + ATP [cytosol] + L-Cysteine [extracellular space] => Phosphate [cytosol] + H+ [cytosol] + ADP [cytosol] + L-Cysteine [cytosol]
   Genes: LS483403_1_1089 or LS483403_1_1239 or LS483403_1_249 or LS483403_1_352 or LS483403_1_463 or LS483403_1_970

345. L-cysteine export via ABC system (cytoplasm to periplasm) (rxn08280_c0)
   H2O [cytosol] + ATP [cytosol] + L-Cysteine [cytosol] => Phosphate [cytosol] + H+ [cytosol] + ADP [cytosol] + L-Cysteine [extracellular space]
   Genes: LS483403_1_1089 or LS483403_1_1239 or LS483403_1_249 or LS483403_1_352 or LS483403_1_463 or LS483403_1_970

346. L-asparagine transport in via proton symport (rxn05508_c0)
   H+ [extracellular space] + L-Asparagine [extracellular space] <=> H+ [cytosol] + L-Asparagine [cytosol]
   Genes: LS483403_1_715 or LS483403_1_888

347. L-asparagine transport in via proton antiport (vacuolar) (rxn13229_c0)
   L-Asparagine [cytosol] + H+ [extracellular space] => H+ [cytosol] + L-Asparagine [extracellular space]
   Genes: LS483403_1_715 or LS483403_1_888

348. L-asparagine transport via ABC system (periplasm) (rxn08160_c0), EC 3.6.3.21
   H2O [cytosol] + ATP [cytosol] + L-Asparagine [extracellular space] => Phosphate [cytosol] + H+ [cytosol] + ADP [cytosol] + L-Asparagine [cytosol]
   Genes: LS483403_1_1089 or LS483403_1_1239 or LS483403_1_249 or LS483403_1_463

349. calcium efflux  via ABC system (rxn05513_c0), EC 3.6.3.-, 3.6.3.8, 7.2.2.h
   H2O [cytosol] + ATP [cytosol] + Ca2+ [cytosol] => Phosphate [cytosol] + H+ [cytosol] + ADP [cytosol] + Ca2+ [extracellular space]
   Genes: LS483403_1_1110 or LS483403_1_1189 or LS483403_1_487 or LS483403_1_634

350. calcium transport via ABC system (rxn10447_c0), EC 3.6.3.-
   H2O [cytosol] + ATP [cytosol] + Ca2+ [extracellular space] => Phosphate [cytosol] + H+ [cytosol] + ADP [cytosol] + Ca2+ [cytosol]
   Genes: LS483403_1_1110 or LS483403_1_1189 or LS483403_1_487 or LS483403_1_634

351. Cadmium-translocating P-type ATPase (rxn05516_c0), EC 3.6.3.3, 3.6.3.46, 3.A.3.-.-
   H2O [cytosol] + ATP [cytosol] + Cd2+ [cytosol] => Phosphate [cytosol] + H+ [cytosol] + ADP [cytosol] + Cd2+ [extracellular space]
   Genes: LS483403_1_1110 or LS483403_1_1189 or LS483403_1_324 or LS483403_1_487 or LS483403_1_634

352. cadmium (Cd+2) transport out via proton antiport (periplasm) (rxn08196_c0)
   H+ [extracellular space] + Cd2+ [cytosol] <=> H+ [cytosol] + Cd2+ [extracellular space]
   Genes: LS483403_1_427

353. cadmium transport in via ABC system (rxn10453_c0)
   H2O [cytosol] + ATP [cytosol] + Cd2+ [extracellular space] => Phosphate [cytosol] + H+ [cytosol] + ADP [cytosol] + Cd2+ [cytosol]
   Genes: LS483403_1_1110 or LS483403_1_1189 or LS483403_1_324 or LS483403_1_487 or LS483403_1_634

354. Copper-transporting ATPase (rxn05528_c0), EC 3.6.3.-, 3.6.3.4, 3.A.3.-.-
   H2O [cytosol] + ATP [cytosol] + Cu2+ [cytosol] => Phosphate [cytosol] + H+ [cytosol] + ADP [cytosol] + Cu2+ [extracellular space]
   Genes: LS483403_1_1110 or LS483403_1_1573 or LS483403_1_1574 or LS483403_1_1575 or LS483403_1_324 or LS483403_1_487

355. copper transport out via proton antiport (rxn08275_c0)
   H+ [extracellular space] + Cu2+ [cytosol] <=> H+ [cytosol] + Cu2+ [extracellular space]
   Genes: LS483403_1_427

356. Copper transport via ABC system (rxn10481_c0)
   H2O [cytosol] + ATP [cytosol] + Cu2+ [extracellular space] => Phosphate [cytosol] + H+ [cytosol] + ADP [cytosol] + Cu2+ [cytosol]
   Genes: LS483403_1_1110 or LS483403_1_1573 or LS483403_1_1574 or LS483403_1_1575 or LS483403_1_324 or LS483403_1_487

357. melibiose transport in via symport (rxn05612_c0)
   H+ [extracellular space] + Melibiose [extracellular space] <=> H+ [cytosol] + Melibiose [cytosol]
   Genes: LS483403_1_1380

358. melibiose transport in via antiport (periplasm) (rxn08907_c0)
   Melibiose [cytosol] + H+ [extracellular space] => H+ [cytosol] + Melibiose [extracellular space]
   Genes: LS483403_1_1380

359. Lactose transport via proton aniport (periplasm) (rxn08779_c0)
   LACT [cytosol] + H+ [extracellular space] => H+ [cytosol] + LACT [extracellular space]
   Genes: LS483403_1_1380

360. Lactose transport via proton symport (periplasm) (rxn08781_c0)
   H+ [extracellular space] + LACT [extracellular space] <=> H+ [cytosol] + LACT [cytosol]
   Genes: LS483403_1_1380

361. Lactose transport via PEP:Pyr PTS (rxn10865_c0)
   Phosphoenolpyruvate [cytosol] + LACT [extracellular space] => Pyruvate [cytosol] + Lactose-6-phosphate [cytosol]
   Genes: LS483403_1_155 or LS483403_1_175